# Naphthalene degradation - Brucella abortus BDW
KEGG pathway babb00626
Organism: Brucella abortus BDW (Prokaryotes > Bacteria > Alphaproteobacteria > Brucella)
Genes are placed on KEGG's reference pathway by orthology. The organism may not use every step.
Class: Metabolism > Xenobiotics biodegradation and metabolism

Reactions
- 1-Hydroxymethylnaphthalene => 1-Naphthaldehyde. 1-Hydroxymethylnaphthalene + NAD+ <=> 1-Naphthaldehyde + NADH + H+ (R06917, EC 1.1.1.1). Catalysed by S-(hydroxymethyl)glutathione dehydrogenase / alcohol dehydrogenase: DK48_1979; alcohol dehydrogenase, propanol-preferring: DK48_1051, DK48_1909.
- (2-Naphthyl)methanol => 2-Naphthaldehyde. (2-Naphthyl)methanol + NAD+ <=> 2-Naphthaldehyde + NADH + H+ (R06927, EC 1.1.1.1). Catalysed by S-(hydroxymethyl)glutathione dehydrogenase / alcohol dehydrogenase: DK48_1979; alcohol dehydrogenase, propanol-preferring: DK48_1051, DK48_1909.
